One subsystem of A_muciniphila_BAA835 (cumbof/muODE), a genome-scale metabolic model of an organism or community that the file does not name: 26 reactions and 7 genes.

1. (S)-malate:NAD+ oxidoreductase, EC 1.1.1.37
   NAD + L-Malate <=> H+ + NADH + Oxaloacetate  (cytosol)
   Genes: NC_010655_1_1437

2. acetyl-CoA:oxaloacetate C-acetyltransferase (thioester-hydrolysing), EC 2.3.3.3, 2.3.3.16, 2.3.3.1
   H2O + Acetyl-CoA + Oxaloacetate => H+ + CoA + Citrate  (cytosol)
   Genes: NC_010655_1_1575

3. citrate hydroxymutase, EC 4.2.1.3
   Citrate <=> Isocitrate  (cytosol)
   Genes: NC_010655_1_907

4. Isocitrate:NADP+ oxidoreductase (decarboxylating), EC 1.1.1.42
   NADP + Isocitrate => CO2 + NADPH + 2-Oxoglutarate  (cytosol)
   Genes: NC_010655_1_1891

5. menaquinone biosynthesis protein-related, EC 2.2.1.9
   H+ + 2-Oxoglutarate + Isochorismate => CO2 + Pyruvate + SHCHC  (cytosol)

6. Isocitrate:NADP+ oxidoreductase (decarboxylating), EC 1.1.1.42
   NADP + Isocitrate <=> H+ + NADPH + Oxalosuccinate  (cytosol)
   Genes: NC_010655_1_1891

7. oxalosuccinate carboxy-lyase (2-oxoglutarate-forming), EC 1.1.1.42
   H+ + Oxalosuccinate => CO2 + 2-Oxoglutarate  (cytosol)
   Genes: NC_010655_1_1891

8. Isocitrate:NADP+ oxidoreductase, EC 1.1.1.42
   NADP + D-threo-Isocitric acid <=> H+ + NADPH + Oxalosuccinate  (cytosol)
   Genes: NC_010655_1_1891

9. Isocitrate:NADP+ oxidoreductase, EC 1.1.1.42
   NADP + D-erythro-Isocitric acid <=> H+ + NADPH + Oxalosuccinate  (cytosol)
   Genes: NC_010655_1_1891

10. isocitrate hydro-lyase (cis-aconitate-forming), EC 4.2.1.3
   Isocitrate <=> H2O + cis-Aconitate  (cytosol)
   Genes: NC_010655_1_907

11. citrate hydro-lyase (cis-aconitate-forming), EC 4.2.1.3
   Citrate <=> H2O + cis-Aconitate  (cytosol)
   Genes: NC_010655_1_907

12. isocitrate hydro-lyase (cis-aconitate-forming), EC 4.2.1.3
   D-threo-Isocitric acid <=> H2O + cis-Aconitate  (cytosol)
   Genes: NC_010655_1_907

13. isocitrate hydro-lyase (cis-aconitate-forming), EC 4.2.1.3
   D-erythro-Isocitric acid <=> H2O + cis-Aconitate  (cytosol)
   Genes: NC_010655_1_907

14. citrate hydroxymutase, EC 4.2.1.3
   Citrate <=> D-threo-Isocitric acid  (cytosol)
   Genes: NC_010655_1_907

15. Isocitrate:NADP+ oxidoreductase (decarboxylating), EC 1.1.1.42
   NADP + D-threo-Isocitric acid => CO2 + NADPH + 2-Oxoglutarate  (cytosol)
   Genes: NC_010655_1_1891

16. citrate hydroxymutase, EC 4.2.1.3
   Citrate <=> D-erythro-Isocitric acid  (cytosol)
   Genes: NC_010655_1_907

17. Isocitrate:NADP+ oxidoreductase (decarboxylating), EC 1.1.1.42
   NADP + D-erythro-Isocitric acid => CO2 + NADPH + 2-Oxoglutarate  (cytosol)
   Genes: NC_010655_1_1891

18. (S)-malate hydro-lyase (fumarate-forming), EC 4.2.1.2
   L-Malate <=> H2O + Fumarate  (cytosol)
   Genes: NC_010655_1_2154

19. fumarate reductase, EC 1.3.5.1
   Fumarate + Menaquinol 8 => Succinate + Menaquinone 8  (cytosol)
   Genes: NC_010655_1_1083 or NC_010655_1_987

20. fumarate reductase complex (i.e. FRD, involved in anaerobic respiration, repressed in aerobic respiration), EC 1.3.5.1
   Succinate + Ubiquinone-8 => Fumarate + Ubiquinol-8  (cytosol)
   Genes: NC_010655_1_1083 or NC_010655_1_987

21. fumarate reductase, EC 1.3.5.1
   Fumarate + 2-Demethylmenaquinol 8 => Succinate + 2-Demethylmenaquinone 8  (cytosol)
   Genes: NC_010655_1_1083 or NC_010655_1_987

22. Succinic dehydrogenase, EC 1.3.5.1
   Succinate + Ubiquinone-6 => Fumarate + Ubiquinol-6  (cytosol)
   Genes: NC_010655_1_1083 or NC_010655_1_987

23. fumarate reductase, EC 1.3.5.1
   Fumarate + Menaquinol6 => Succinate + Menaquinone6  (cytosol)
   Genes: NC_010655_1_1083 or NC_010655_1_987

24. succinate dehydrogenase (menaquinol 7:0 proton), EC 1.3.5.1
   Fumarate [cytosol] + mql7 [extracellular space] <=> Succinate [cytosol] + Menaquinone 7 [extracellular space]
   Genes: NC_010655_1_1083 or NC_010655_1_987

25. succinate dehydrogenase (methylmenaquinol 7: 0proton), EC 1.3.5.1
   Fumarate [cytosol] + methymenaquinol 7 [extracellular space] => Succinate [cytosol] + methylmenaquinone 7 [extracellular space]
   Genes: NC_010655_1_1083 or NC_010655_1_987

26. 3-(3,5-Diiodo-4-hydroxyphenyl)lactate:NAD+ oxidoreductase, EC 1.1.1.37
   NAD + 3-(3,5-Diiodo-4-hydroxyphenyl)lactate <=> H+ + NADH + 3,5-Diiodo-4-hydroxyphenylpyruvate  (cytosol)
   Genes: NC_010655_1_1437

Subsystem: TCA cycle IV (2-oxoglutarate decarboxylase)